# Biosynthesis of amino acids - Streptomyces nojiriensis
KEGG pathway snf01230
Organism: Streptomyces nojiriensis (Prokaryotes > Bacteria > Actinomycetota > Streptomyces)
Derived from the reference map by orthology, which does not show that the pathway is active here.
Only part of this genome's gene assignments is listed here.
Class: Pathway map

This map presents a modular architecture of the biosynthesis pathways of twenty amino acids, which may be viewed as consisting of the core part and its extensions. The core part is the KEGG module for conversion of three-carbon compounds from glyceraldehyde-3P to pyruvate, together with the pathways around serine and glycine. This KEGG module is the most conserved one in the KEGG MODULE database and is found in almost all the completely sequenced genomes. The extensions are the pathways containing the reaction modules RM001, RM033, RM032, and RM002 for biosynthesis of branched-chain amino acids (left) and basic amino acids (bottom), and the pathways for biosynthesis of histidine and aromatic amino acids (top right). It is interesting to note that the so-called essential amino acids that cannot be synthesized in human and other organisms generally appear in these extensions. Furthermore, the bottom extension of basic amino acids appears to be most divergent containing multiple pathways for lysine biosynthesis and multiple gene sets for arginine biosynthesis.

Valine/isoleucine biosynthesis, pyruvate => valine / 2-oxobutanoate => isoleucine (module M00019, complete in this genome)
1. Pyruvate => (S)-2-Acetolactate. (S)-2-Acetolactate + CO2 <=> 2 Pyruvate (R00226, EC 2.2.1.6). Catalysed by acetolactate synthase I/II/III large subunit: ilvB (JYK04_03378), ilvB1 (JYK04_05905); acetolactate synthase I/III small subunit: ilvH (JYK04_05906).
2. (S)-2-Acetolactate <=> 3-Hydroxy-3-methyl-2-oxobutanoic acid (R05071, EC 1.1.1.86). Catalysed by ketol-acid reductoisomerase: ilvC (JYK04_05907).
3. 3-Hydroxy-3-methyl-2-oxobutanoic acid => (R)-2,3-Dihydroxy-3-methylbutanoate. (R)-2,3-Dihydroxy-3-methylbutanoate + NADP+ <=> 3-Hydroxy-3-methyl-2-oxobutanoic acid + NADPH + H+ (R04440, EC 1.1.1.86). Catalysed by ketol-acid reductoisomerase: ilvC.
  Alternative to steps 2-3: (S)-2-Acetolactate => (R)-2,3-Dihydroxy-3-methylbutanoate. (R)-2,3-Dihydroxy-3-methylbutanoate + NADP+ <=> (S)-2-Acetolactate + NADPH + H+ (R04439, EC 1.1.1.86). Catalysed by ketol-acid reductoisomerase: ilvC.
4. (R)-2,3-Dihydroxy-3-methylbutanoate => 3-Methyl-2-oxobutanoic acid. (R)-2,3-Dihydroxy-3-methylbutanoate <=> 3-Methyl-2-oxobutanoic acid + H2O (R04441, EC 4.2.1.9). Catalysed by dihydroxy-acid dehydratase: ilvD (JYK04_04879).
5. 3-Methyl-2-oxobutanoic acid <=> L-Valine. L-Valine + 2-Oxoglutarate <=> 3-Methyl-2-oxobutanoic acid + L-Glutamate (R01214, EC 2.6.1.42). Catalysed by branched-chain amino acid aminotransferase: dat_1 (JYK04_02207), ilvE (JYK04_05924).
6. New starting compound: 2-Oxobutanoate => (S)-2-Aceto-2-hydroxybutanoate. Pyruvate + 2-Oxobutanoate <=> (S)-2-Aceto-2-hydroxybutanoate + CO2 (R08648, EC 2.2.1.6). Catalysed by acetolactate synthase I/II/III large subunit: ilvB, ilvB1; acetolactate synthase I/III small subunit: ilvH.
7. (S)-2-Aceto-2-hydroxybutanoate <=> (R)-3-Hydroxy-3-methyl-2-oxopentanoate (R05069, EC 1.1.1.86). Catalysed by ketol-acid reductoisomerase: ilvC.
8. (R)-3-Hydroxy-3-methyl-2-oxopentanoate => (R)-2,3-Dihydroxy-3-methylpentanoate. (R)-2,3-Dihydroxy-3-methylpentanoate + NADP+ <=> (R)-3-Hydroxy-3-methyl-2-oxopentanoate + NADPH + H+ (R05068, EC 1.1.1.86). Catalysed by ketol-acid reductoisomerase: ilvC.
9. (R)-2,3-Dihydroxy-3-methylpentanoate => (S)-3-Methyl-2-oxopentanoic acid. (R)-2,3-Dihydroxy-3-methylpentanoate <=> (S)-3-Methyl-2-oxopentanoic acid + H2O (R05070, EC 4.2.1.9). Catalysed by dihydroxy-acid dehydratase: ilvD.
10. (S)-3-Methyl-2-oxopentanoic acid <=> L-Isoleucine. L-Isoleucine + 2-Oxoglutarate <=> (S)-3-Methyl-2-oxopentanoic acid + L-Glutamate (R02199, EC 2.6.1.42). Catalysed by branched-chain amino acid aminotransferase: dat_1, ilvE.

Lysine biosynthesis, succinyl-DAP pathway, aspartate => lysine (module M00016, complete in this genome)
1. L-Aspartate => 4-Phospho-L-aspartate. ATP + L-Aspartate <=> ADP + 4-Phospho-L-aspartate (R00480, EC 2.7.2.4). Catalysed by aspartate kinase: ask (JYK04_04707).
2. 4-Phospho-L-aspartate => L-Aspartate 4-semialdehyde. L-Aspartate 4-semialdehyde + Orthophosphate + NADP+ <=> 4-Phospho-L-aspartate + NADPH + H+ (R02291, EC 1.2.1.11). Catalysed by aspartate-semialdehyde dehydrogenase: asd_1 (JYK04_03278), asd_2 (JYK04_04708), asd_3 (JYK04_04772).
3. L-Aspartate 4-semialdehyde => (2S,4S)-4-Hydroxy-2,3,4,5-tetrahydrodipicolinate. L-Aspartate 4-semialdehyde + Pyruvate <=> (2S,4S)-4-Hydroxy-2,3,4,5-tetrahydrodipicolinate + H2O (R10147, EC 4.3.3.7). Catalysed by 4-hydroxy-tetrahydrodipicolinate synthase: dapA_1 (JYK04_06140), dapA_2 (JYK04_07719).
4. (2S,4S)-4-Hydroxy-2,3,4,5-tetrahydrodipicolinate => 2,3,4,5-Tetrahydrodipicolinate. 2,3,4,5-Tetrahydrodipicolinate + NAD+ + H2O <=> (2S,4S)-4-Hydroxy-2,3,4,5-tetrahydrodipicolinate + NADH + H+ (R04198, EC 1.17.1.8). Catalysed by 4-hydroxy-tetrahydrodipicolinate reductase: dapB (JYK04_06135). Alternatively: 2,3,4,5-Tetrahydrodipicolinate + NADP+ + H2O <=> (2S,4S)-4-Hydroxy-2,3,4,5-tetrahydrodipicolinate + NADPH + H+ (R04199, EC 1.17.1.8). Catalysed by 4-hydroxy-tetrahydrodipicolinate reductase: dapB.
5. 2,3,4,5-Tetrahydrodipicolinate => N-Succinyl-2-L-amino-6-oxoheptanedioate. Succinyl-CoA + 2,3,4,5-Tetrahydrodipicolinate + H2O <=> CoA + N-Succinyl-2-L-amino-6-oxoheptanedioate (R04365, EC 2.3.1.117). Catalysed by 2,3,4,5-tetrahydropyridine-2,6-dicarboxylate N-succinyltransferase: dapD (JYK04_02554).
6. N-Succinyl-2-L-amino-6-oxoheptanedioate => N-Succinyl-LL-2,6-diaminoheptanedioate. N-Succinyl-LL-2,6-diaminoheptanedioate + 2-Oxoglutarate <=> N-Succinyl-2-L-amino-6-oxoheptanedioate + L-Glutamate (R04475, EC 2.6.1.17). Catalysed by acetylornithine/N-succinyldiaminopimelate aminotransferase: argD_1 (JYK04_02241); N-succinyldiaminopimelate aminotransferase: dapC (JYK04_04666).
7. N-Succinyl-LL-2,6-diaminoheptanedioate => LL-2,6-Diaminoheptanedioate. N-Succinyl-LL-2,6-diaminoheptanedioate + H2O <=> Succinate + LL-2,6-Diaminoheptanedioate (R02734, EC 3.5.1.18). Catalysed by succinyl-diaminopimelate desuccinylase: dapE_3 (JYK04_05492).
8. LL-2,6-Diaminoheptanedioate <=> meso-2,6-Diaminoheptanedioate (R02735, EC 5.1.1.7). Catalysed by diaminopimelate epimerase: dapF (JYK04_06197).
9. meso-2,6-Diaminoheptanedioate => L-Lysine. meso-2,6-Diaminoheptanedioate <=> L-Lysine + CO2 (R00451, EC 4.1.1.20). Catalysed by diaminopimelate decarboxylase: lysA_2 (JYK04_01408), lysA_4 (JYK04_05734).

Histidine biosynthesis, PRPP => histidine (module M00026, complete in this genome)
1. 5-Phospho-alpha-D-ribose 1-diphosphate => 1-(5-Phospho-D-ribosyl)-ATP. 1-(5-Phospho-D-ribosyl)-ATP + Diphosphate <=> ATP + 5-Phospho-alpha-D-ribose 1-diphosphate (R01071, EC 2.4.2.17). Catalysed by ATP phosphoribosyltransferase: hisG (JYK04_02061).
2. 1-(5-Phospho-D-ribosyl)-ATP => Phosphoribosyl-AMP. 1-(5-Phospho-D-ribosyl)-ATP + H2O <=> Phosphoribosyl-AMP + Diphosphate (R04035, EC 3.6.1.31). Catalysed by phosphoribosyl-ATP pyrophosphohydrolase: hisE (JYK04_02062).
3. Phosphoribosyl-AMP => 5-(5-Phospho-D-ribosylaminoformimino)-1-(5-phosphoribosyl)-imidazole-4-carboxamide. Phosphoribosyl-AMP + H2O <=> 5-(5-Phospho-D-ribosylaminoformimino)-1-(5-phosphoribosyl)-imidazole-4-carboxamide (R04037, EC 3.5.4.19). Catalysed by phosphoribosyl-AMP cyclohydrolase: hisI (JYK04_02724).
4. 5-(5-Phospho-D-ribosylaminoformimino)-1-(5-phosphoribosyl)-imidazole-4-carboxamide <=> N-(5'-Phospho-D-1'-ribulosylformimino)-5-amino-1-(5''-phospho-D-ribosyl)-4-imidazolecarboxamide (R04640, EC 5.3.1.16). Catalysed by phosphoribosyl isomerase A: priA_2 (JYK04_02728).
5. N-(5'-Phospho-D-1'-ribulosylformimino)-5-amino-1-(5''-phospho-D-ribosyl)-4-imidazolecarboxamide => D-erythro-1-(Imidazol-4-yl)glycerol 3-phosphate. N-(5'-Phospho-D-1'-ribulosylformimino)-5-amino-1-(5''-phospho-D-ribosyl)-4-imidazolecarboxamide + L-Glutamine <=> D-erythro-1-(Imidazol-4-yl)glycerol 3-phosphate + 1-(5'-Phosphoribosyl)-5-amino-4-imidazolecarboxamide + L-Glutamate (R04558, EC 4.3.2.10). Catalysed by imidazole glycerol-phosphate synthase subunit HisF: hisF (JYK04_02726); imidazole glycerol-phosphate synthase subunit HisH: hisH (JYK04_02729).
6. D-erythro-1-(Imidazol-4-yl)glycerol 3-phosphate => 3-(Imidazol-4-yl)-2-oxopropyl phosphate. D-erythro-1-(Imidazol-4-yl)glycerol 3-phosphate <=> 3-(Imidazol-4-yl)-2-oxopropyl phosphate + H2O (R03457, EC 4.2.1.19). Catalysed by imidazoleglycerol-phosphate dehydratase: hisB (JYK04_02731).
7. 3-(Imidazol-4-yl)-2-oxopropyl phosphate => L-Histidinol phosphate. L-Histidinol phosphate + 2-Oxoglutarate <=> 3-(Imidazol-4-yl)-2-oxopropyl phosphate + L-Glutamate (R03243, EC 2.6.1.9). Catalysed by histidinol-phosphate aminotransferase: JYK04_02531, hisC (JYK04_02732), pat_3 (JYK04_04342), pat_5 (JYK04_07103).
8. L-Histidinol phosphate => L-Histidinol. L-Histidinol phosphate + H2O <=> L-Histidinol + Orthophosphate (R03013, EC 3.1.3.15). Catalysed by histidinol-phosphatase: hisN (JYK04_05574).
9. L-Histidinol => L-Histidinal. L-Histidinol + NAD+ <=> L-Histidinal + NADH + H+ (R03012, EC 1.1.1.23). Catalysed by histidinol dehydrogenase: hisD (JYK04_02733).
10. L-Histidinal => L-Histidine. L-Histidinal + H2O + NAD+ <=> L-Histidine + NADH + H+ (R01163, EC 1.1.1.23). Catalysed by histidinol dehydrogenase: hisD.

Glycolysis, core module involving three-carbon compounds (module M00002, complete in this genome)
1. Glycerone phosphate <=> D-Glyceraldehyde 3-phosphate. D-Glyceraldehyde 3-phosphate <=> Glycerone phosphate (R01015, EC 5.3.1.1). Catalysed by triosephosphate isomerase (TIM): tpiA (JYK04_02583).
2. D-Glyceraldehyde 3-phosphate <=> 3-Phospho-D-glyceroyl phosphate. D-Glyceraldehyde 3-phosphate + Orthophosphate + NAD+ <=> 3-Phospho-D-glyceroyl phosphate + NADH + H+ (R01061, EC 1.2.1.12). Catalysed by glyceraldehyde 3-phosphate dehydrogenase (phosphorylating): gap2_1 (JYK04_00542), gap2_2 (JYK04_02585), gap2_3 (JYK04_06914).
3. 3-Phospho-D-glyceroyl phosphate <=> 3-Phospho-D-glycerate. ATP + 3-Phospho-D-glycerate <=> ADP + 3-Phospho-D-glyceroyl phosphate (R01512, EC 2.7.2.3). Catalysed by phosphoglycerate kinase: pgk (JYK04_02584).
4. 3-Phospho-D-glycerate <=> 2-Phospho-D-glycerate. 2-Phospho-D-glycerate <=> 3-Phospho-D-glycerate (R01518, EC 5.4.2.11). Catalysed by 2,3-bisphosphoglycerate-dependent phosphoglycerate mutase: gpmA (JYK04_04087).
5. 2-Phospho-D-glycerate <=> Phosphoenolpyruvate. 2-Phospho-D-glycerate <=> Phosphoenolpyruvate + H2O (R00658, EC 4.2.1.11). Catalysed by enolase 1/2/3: eno (JYK04_03666).
6. Phosphoenolpyruvate => Pyruvate. ATP + Pyruvate <=> ADP + Phosphoenolpyruvate (R00200, EC 2.7.1.40). Catalysed by pyruvate kinase: pyk_1 (JYK04_02649), pyk_2 (JYK04_05805).

Threonine biosynthesis, aspartate => homoserine => threonine (module M00018, complete in this genome)
1. L-Aspartate => 4-Phospho-L-aspartate. Reaction R00480 (ask), as in step 1 of module M00016.
2. 4-Phospho-L-aspartate => L-Aspartate 4-semialdehyde. Reaction R02291 (asd_1, asd_2, asd_3), as in step 2 of module M00016.
3. L-Aspartate 4-semialdehyde => L-Homoserine. L-Homoserine + NAD+ <=> L-Aspartate 4-semialdehyde + NADH + H+ (R01773, EC 1.1.1.3). Catalysed by homoserine dehydrogenase: hom (JYK04_05735). Alternatively: L-Homoserine + NADP+ <=> L-Aspartate 4-semialdehyde + NADPH + H+ (R01775, EC 1.1.1.3). Catalysed by homoserine dehydrogenase: hom.
4. L-Homoserine => O-Phospho-L-homoserine. ATP + L-Homoserine <=> ADP + O-Phospho-L-homoserine (R01771, EC 2.7.1.39). Catalysed by homoserine kinase: thrB_2 (JYK04_05737).
5. O-Phospho-L-homoserine => L-Threonine. O-Phospho-L-homoserine + H2O <=> L-Threonine + Orthophosphate (R01466, EC 4.2.3.1). Catalysed by threonine synthase: thrC_1 (JYK04_04024), thrC_2 (JYK04_05451), thrC_3 (JYK04_05736).

Ornithine biosynthesis, glutamate => ornithine (module M00028, complete in this genome)
1. L-Glutamate => N-Acetyl-L-glutamate. Acetyl-CoA + L-Glutamate <=> CoA + N-Acetyl-L-glutamate (R00259, EC 2.3.1.1). Catalysed by amino-acid N-acetyltransferase: argA_2 (JYK04_04856); glutamate N-acetyltransferase / amino-acid N-acetyltransferase: argJ (JYK04_02243); N-acetylglutamate synthase: rimI_4 (JYK04_05487).
2. N-Acetyl-L-glutamate => N-Acetyl-L-glutamate 5-phosphate. ATP + N-Acetyl-L-glutamate <=> ADP + N-Acetyl-L-glutamate 5-phosphate (R02649, EC 2.7.2.8). Catalysed by acetylglutamate kinase: argB_1 (JYK04_00705), argB_2 (JYK04_02242).
3. N-Acetyl-L-glutamate 5-phosphate => N-Acetyl-L-glutamate 5-semialdehyde. N-Acetyl-L-glutamate 5-semialdehyde + Orthophosphate + NADP+ <=> N-Acetyl-L-glutamate 5-phosphate + NADPH + H+ (R03443, EC 1.2.1.38). Catalysed by N-acetyl-gamma-glutamyl-phosphate reductase: argC (JYK04_02244).
4. N-Acetyl-L-glutamate 5-semialdehyde => N-Acetylornithine. N-Acetylornithine + 2-Oxoglutarate <=> N-Acetyl-L-glutamate 5-semialdehyde + L-Glutamate (R02283, EC 2.6.1.11). Catalysed by acetylornithine/N-succinyldiaminopimelate aminotransferase: argD_1.
5. N-Acetylornithine => L-Ornithine. N-Acetylornithine + L-Glutamate <=> L-Ornithine + N-Acetyl-L-glutamate (R02282, EC 2.3.1.35). Catalysed by glutamate N-acetyltransferase / amino-acid N-acetyltransferase: argJ.

Pentose phosphate pathway, non-oxidative phase, fructose-6P => ribose-5P (module M00007, complete in this genome)
1. D-Fructose 6-phosphate + D-Glyceraldehyde 3-phosphate <=> D-Erythrose 4-phosphate + D-Xylulose 5-phosphate (R01067, EC 2.2.1.1). Catalysed by transketolase: tkt (JYK04_02575).
2. D-Erythrose 4-phosphate + D-Fructose 6-phosphate <=> Sedoheptulose 7-phosphate + D-Glyceraldehyde 3-phosphate. Sedoheptulose 7-phosphate + D-Glyceraldehyde 3-phosphate <=> D-Erythrose 4-phosphate + D-Fructose 6-phosphate (R08575, EC 2.2.1.2). Catalysed by transaldolase: tal_1 (JYK04_02576).
3. Sedoheptulose 7-phosphate + D-Glyceraldehyde 3-phosphate <=> D-Ribose 5-phosphate + D-Xylulose 5-phosphate (R01641, EC 2.2.1.1). Catalysed by transketolase: tkt.
4. D-Xylulose 5-phosphate <=> D-Ribulose 5-phosphate. D-Ribulose 5-phosphate <=> D-Xylulose 5-phosphate (R01529, EC 5.1.3.1). Catalysed by ribulose-phosphate 3-epimerase: rpe (JYK04_02128).
5. D-Ribulose 5-phosphate <=> D-Ribose 5-phosphate. D-Ribose 5-phosphate <=> D-Ribulose 5-phosphate (R01056, EC 5.3.1.6). Catalysed by ribose 5-phosphate isomerase B: rpiB_1 (JYK04_03263), rpiB_2 (JYK04_08187).

Serine biosynthesis, glycerate-3P => serine (module M00020, complete in this genome)
1. 3-Phospho-D-glycerate <=> 3-Phosphonooxypyruvate. 3-Phospho-D-glycerate + NAD+ <=> 3-Phosphonooxypyruvate + NADH + H+ (R01513, EC 1.1.1.95). Catalysed by D-3-phosphoglycerate dehydrogenase / 2-oxoglutarate reductase: serA (JYK04_05908).
2. 3-Phosphonooxypyruvate <=> O-Phospho-L-serine. O-Phospho-L-serine + 2-Oxoglutarate <=> 3-Phosphonooxypyruvate + L-Glutamate (R04173, EC 2.6.1.52). Catalysed by phosphoserine aminotransferase: serC (JYK04_03946).
3. O-Phospho-L-serine => L-Serine. O-Phospho-L-serine + H2O <=> L-Serine + Orthophosphate (R00582, EC 3.1.3.3). Catalysed by phosphoserine phosphatase: JYK04_02478, JYK04_04359.

Citrate cycle, first carbon oxidation, oxaloacetate => 2-oxoglutarate (module M00010, complete in this genome)
1. Oxaloacetate + Acetyl-CoA => Citrate. Citrate + CoA <=> Acetyl-CoA + H2O + Oxaloacetate (R00351, EC 2.3.3.1). Catalysed by citrate synthase: gltA2 (JYK04_03366), citA_1 (JYK04_03934), citZ (JYK04_06241), citA_2 (JYK04_06242).
2. Citrate => Isocitrate. Citrate <=> cis-Aconitate + H2O (R01325, EC 4.2.1.3). Catalysed by aconitate hydratase A / 2-methylisocitrate dehydratase: acnA (JYK04_06401). Then: Isocitrate <=> cis-Aconitate + H2O (R01900, EC 4.2.1.3). Catalysed by aconitate hydratase A / 2-methylisocitrate dehydratase: acnA. Alternatively: Citrate <=> Isocitrate (R01324, EC 4.2.1.3). Catalysed by aconitate hydratase A / 2-methylisocitrate dehydratase: acnA.
3. Isocitrate => 2-Oxoglutarate. Isocitrate + NADP+ <=> Oxalosuccinate + NADPH + H+ (R01899, EC 1.1.1.42). Catalysed by isocitrate dehydrogenase: icd (JYK04_06925). Then: Oxalosuccinate <=> 2-Oxoglutarate + CO2 (R00268, EC 1.1.1.42). Catalysed by isocitrate dehydrogenase: icd. Alternatively: Isocitrate + NADP+ <=> 2-Oxoglutarate + CO2 + NADPH + H+ (R00267, EC 1.1.1.42). Catalysed by isocitrate dehydrogenase: icd.

Proline biosynthesis, glutamate => proline (module M00015, complete in this genome)
1. L-Glutamate => L-Glutamyl 5-phosphate. ATP + L-Glutamate <=> ADP + L-Glutamyl 5-phosphate (R00239, EC 2.7.2.11). Catalysed by glutamate 5-kinase: proB (JYK04_03221).
2. L-Glutamyl 5-phosphate => L-Glutamate 5-semialdehyde. L-Glutamate 5-semialdehyde + Orthophosphate + NADP+ <=> L-Glutamyl 5-phosphate + NADPH + H+ (R03313, EC 1.2.1.41). Catalysed by glutamate-5-semialdehyde dehydrogenase: proA (JYK04_03219).
3. L-Glutamate 5-semialdehyde => (S)-1-Pyrroline-5-carboxylate. L-Glutamate 5-semialdehyde <=> (S)-1-Pyrroline-5-carboxylate + H2O (R03314). Non-enzymatic.
4. (S)-1-Pyrroline-5-carboxylate => L-Proline. L-Proline + NADP+ <=> (S)-1-Pyrroline-5-carboxylate + NADPH + H+ (R01251, EC 1.5.1.2). Catalysed by pyrroline-5-carboxylate reductase: proC_3 (JYK04_04885).

Arginine biosynthesis, ornithine => arginine (module M00844, complete in this genome)
1. Carbamoyl phosphate + L-Ornithine => L-Citrulline. Carbamoyl phosphate + L-Ornithine <=> Orthophosphate + L-Citrulline (R01398, EC 2.1.3.3). Catalysed by ornithine carbamoyltransferase: argF (JYK04_06344).
2. L-Citrulline + L-Aspartate => N-(L-Arginino)succinate. ATP + L-Citrulline + L-Aspartate <=> AMP + Diphosphate + N-(L-Arginino)succinate (R01954, EC 6.3.4.5). Catalysed by argininosuccinate synthase: argG (JYK04_02235).
3. N-(L-Arginino)succinate => L-Arginine + Fumarate. N-(L-Arginino)succinate <=> Fumarate + L-Arginine (R01086, EC 4.3.2.1). Catalysed by argininosuccinate lyase: argH_1 (JYK04_02234), argH_2 (JYK04_07070).

Cysteine biosynthesis, homocysteine + serine => cysteine (module M00338, complete in this genome)
1. L-Serine + L-Homocysteine => L-Cystathionine. L-Serine + L-Homocysteine <=> L-Cystathionine + H2O (R01290, EC 4.2.1.22). Catalysed by cystathionine beta-synthase: cbs (JYK04_03650).
2. L-Cystathionine => L-Cysteine. L-Cystathionine + H2O <=> L-Cysteine + Ammonia + 2-Oxobutanoate (R01001, EC 4.4.1.1). Catalysed by cystathionine gamma-lyase: metC (JYK04_04355).

Methionine biosynthesis, aspartate => homoserine => methionine (module M00017, partly present)
1. L-Aspartate => 4-Phospho-L-aspartate. Reaction R00480 (ask), as in step 1 of module M00016.
2. 4-Phospho-L-aspartate => L-Aspartate 4-semialdehyde. Reaction R02291 (asd_1, asd_2, asd_3), as in step 2 of module M00016.
3. L-Aspartate 4-semialdehyde => L-Homoserine. Reaction R01773 (hom), as in step 3 of module M00018. Alternatively: Reaction R01775 (hom), as in step 3 of module M00018.
4. L-Homoserine => O-Succinyl-L-homoserine. Reaction R01777.
5. O-Succinyl-L-homoserine => L-Cystathionine. O-Succinyl-L-homoserine + L-Cysteine <=> L-Cystathionine + Succinate (R03260, EC 2.5.1.48). Catalysed by cystathionine gamma-synthase: metB (JYK04_05324).
6. From the product of step 3: L-Homoserine => O-Phospho-L-homoserine. Reaction R01771 (thrB_2), as in step 4 of module M00018.
7. O-Phospho-L-homoserine => L-Cystathionine. Reaction R13363.
8. L-Cystathionine => L-Homocysteine. Reaction R01286.
9. L-Homocysteine => L-Methionine. 5-Methyltetrahydrofolate + L-Homocysteine <=> Tetrahydrofolate + L-Methionine (R00946, EC 2.1.1.13). Catalysed by 5-methyltetrahydrofolate--homocysteine methyltransferase: metH (JYK04_02312). Alternatively: 5-Methyltetrahydropteroyltri-L-glutamate + L-Homocysteine <=> Tetrahydropteroyltri-L-glutamate + L-Methionine (R04405, EC 2.1.1.14). Catalysed by 5-methyltetrahydropteroyltriglutamate--homocysteine methyltransferase: metE (JYK04_01866).

Shikimate pathway, phosphoenolpyruvate + erythrose-4P => chorismate (module M00022, partly present)
1. Phosphoenolpyruvate + D-Erythrose 4-phosphate => 2-Dehydro-3-deoxy-D-arabino-heptonate 7-phosphate. Phosphoenolpyruvate + D-Erythrose 4-phosphate + H2O <=> 2-Dehydro-3-deoxy-D-arabino-heptonate 7-phosphate + Orthophosphate (R01826, EC 2.5.1.54). Catalysed by 3-deoxy-7-phosphoheptulonate synthase: aroH (JYK04_02800).
2. 2-Dehydro-3-deoxy-D-arabino-heptonate 7-phosphate => 3-Dehydroquinate. 2-Dehydro-3-deoxy-D-arabino-heptonate 7-phosphate <=> 3-Dehydroquinate + Orthophosphate (R03083, EC 4.2.3.4). Catalysed by 3-dehydroquinate synthase: aroB (JYK04_02152).
3. 3-Dehydroquinate => 3-Dehydroshikimate. 3-Dehydroquinate <=> 3-Dehydroshikimate + H2O (R03084, EC 4.2.1.10). Catalysed by 3-dehydroquinate dehydratase II: aroQ (JYK04_02151).
4. 3-Dehydroshikimate => Shikimate. Reaction R02413.
5. Shikimate => Shikimate 3-phosphate. ATP + Shikimate <=> ADP + Shikimate 3-phosphate (R02412, EC 2.7.1.71). Catalysed by shikimate kinase: aroK (JYK04_02153).
6. Shikimate 3-phosphate => 5-O-(1-Carboxyvinyl)-3-phosphoshikimate. Phosphoenolpyruvate + Shikimate 3-phosphate <=> Orthophosphate + 5-O-(1-Carboxyvinyl)-3-phosphoshikimate (R03460, EC 2.5.1.19). Catalysed by 3-phosphoshikimate 1-carboxyvinyltransferase: aroA (JYK04_05578).
7. 5-O-(1-Carboxyvinyl)-3-phosphoshikimate => Chorismate. 5-O-(1-Carboxyvinyl)-3-phosphoshikimate <=> Chorismate + Orthophosphate (R01714, EC 4.2.3.5). Catalysed by chorismate synthase: aroC (JYK04_02154).

Tryptophan biosynthesis, chorismate => tryptophan (module M00023, partly present)
1. Chorismate => Anthranilate. Chorismate + Ammonia <=> Anthranilate + Pyruvate + H2O (R00985, EC 4.1.3.27). Catalysed by anthranilate synthase component I: trpE_1 (JYK04_02723). Alternatively: Chorismate + L-Glutamine <=> Anthranilate + Pyruvate + L-Glutamate (R00986, EC 4.1.3.27). Catalysed by anthranilate synthase component I: trpE_1.
2. Anthranilate => N-(5-Phospho-D-ribosyl)anthranilate. N-(5-Phospho-D-ribosyl)anthranilate + Diphosphate <=> Anthranilate + 5-Phospho-alpha-D-ribose 1-diphosphate (R01073, EC 2.4.2.18). Catalysed by anthranilate phosphoribosyltransferase: trpD (JYK04_02827).
3. N-(5-Phospho-D-ribosyl)anthranilate <=> 1-(2-Carboxyphenylamino)-1-deoxy-D-ribulose 5-phosphate (R03509, EC 5.3.1.24). Catalysed by phosphoribosylanthranilate isomerase: trpF (JYK04_04020); phosphoribosyl isomerase A: priA_2.
4. 1-(2-Carboxyphenylamino)-1-deoxy-D-ribulose 5-phosphate => Indoleglycerol phosphate. 1-(2-Carboxyphenylamino)-1-deoxy-D-ribulose 5-phosphate <=> Indoleglycerol phosphate + CO2 + H2O (R03508, EC 4.1.1.48). Catalysed by indole-3-glycerol phosphate synthase: trpC (JYK04_02719).
5. Indoleglycerol phosphate => L-Tryptophan. L-Serine + Indoleglycerol phosphate <=> L-Tryptophan + D-Glyceraldehyde 3-phosphate + H2O (R02722, EC 4.2.1.20). Catalysed by tryptophan synthase alpha chain: trpA (JYK04_02716); tryptophan synthase beta chain: trpB (JYK04_02717).

Phenylalanine biosynthesis, chorismate => phenylpyruvate => phenylalanine (module M00024, partly present)
1. Chorismate <=> Prephenate (R01715, EC 5.4.99.5). Catalysed by chorismate mutase: tyrA (JYK04_02656); chorismate mutase: JYK04_05181.
2. Prephenate => Phenylpyruvate. Prephenate <=> Phenylpyruvate + H2O + CO2 (R01373, EC 4.2.1.51). Catalysed by prephenate dehydratase: pheA (JYK04_04318).
3. Phenylpyruvate => L-Phenylalanine. L-Phenylalanine + 2-Oxoglutarate <=> Phenylpyruvate + L-Glutamate (R00694, EC 2.6.1.1, 2.6.1.9). Catalysed by aspartate aminotransferase: aspB (JYK04_05072); aspartate aminotransferase: aspC_1 (JYK04_06729); histidinol-phosphate aminotransferase: JYK04_02531, hisC, pat_3, pat_5.

Tyrosine biosynthesis, chorismate => HPP => tyrosine (module M00025, partly present)
1. Chorismate => Prephenate. Reaction R01715 (tyrA, JYK04_05181), as in step 1 of module M00024.
2. Prephenate => 3-(4-Hydroxyphenyl)pyruvate. Prephenate + NAD+ <=> 3-(4-Hydroxyphenyl)pyruvate + CO2 + NADH + H+ (R01728, EC 1.3.1.12). Catalysed by prephenate dehydrogenase: tyrC (JYK04_02423).
3. 3-(4-Hydroxyphenyl)pyruvate => L-Tyrosine. L-Tyrosine + 2-Oxoglutarate <=> 3-(4-Hydroxyphenyl)pyruvate + L-Glutamate (R00734, EC 2.6.1.1, 2.6.1.9). Catalysed by aspartate aminotransferase: aspB; aspartate aminotransferase: aspC_1; histidinol-phosphate aminotransferase: JYK04_02531, hisC, pat_3, pat_5.

Isoleucine biosynthesis, pyruvate => 2-oxobutanoate (module M00535, partly present)
1. Pyruvate => (R)-2-Methylmalate. Reaction R07399.
2. (R)-2-Methylmalate => 2-Methylmaleate. (R)-2-Methylmalate <=> 2-Methylmaleate + H2O (R03896, EC 4.2.1.35). Catalysed by 3-isopropylmalate/(R)-2-methylmalate dehydratase large subunit: leuC (JYK04_05956); 3-isopropylmalate/(R)-2-methylmalate dehydratase small subunit: leuD (JYK04_05957).
3. 2-Methylmaleate => D-erythro-3-Methylmalate. 2-Methylmaleate + H2O <=> D-erythro-3-Methylmalate (R03898, EC 4.2.1.35). Catalysed by 3-isopropylmalate/(R)-2-methylmalate dehydratase large subunit: leuC; 3-isopropylmalate/(R)-2-methylmalate dehydratase small subunit: leuD.
4. D-erythro-3-Methylmalate => 2-Oxobutanoate. 2-Oxobutanoate + CO2 + NADH + H+ <=> D-erythro-3-Methylmalate + NAD+ (R00994, EC 1.1.1.85). Catalysed by 3-isopropylmalate dehydrogenase: leuB (JYK04_05923).

Formaldehyde assimilation, ribulose monophosphate pathway (module M00345, partly present)
1. D-Ribulose 5-phosphate + Formaldehyde <=> D-arabino-Hex-3-ulose 6-phosphate. Reaction R05338.
2. D-arabino-Hex-3-ulose 6-phosphate <=> D-Fructose 6-phosphate. Reaction R05339.
3. D-Fructose 6-phosphate <=> D-Fructose 1,6-bisphosphate. ATP + D-Fructose 6-phosphate <=> ADP + D-Fructose 1,6-bisphosphate (R00756, EC 2.7.1.11). Catalysed by ATP-dependent phosphofructokinase / diphosphate-dependent phosphofructokinase: pfkA2_1 (JYK04_01900), pfp (JYK04_02804), pfkA2_2 (JYK04_05808).
4. D-Fructose 1,6-bisphosphate <=> D-Glyceraldehyde 3-phosphate. D-Fructose 1,6-bisphosphate <=> Glycerone phosphate + D-Glyceraldehyde 3-phosphate (R01068, EC 4.1.2.13). Catalysed by fructose-bisphosphate aldolase, class II: fba_1 (JYK04_01376), fba_2 (JYK04_04672).

Further reactions
  N-Acetyl-L-2-amino-6-oxopimelate => N6-Acetyl-LL-2,6-diaminoheptanedioate. N6-Acetyl-LL-2,6-diaminoheptanedioate + 2-Oxoglutarate <=> N-Acetyl-L-2-amino-6-oxopimelate + L-Glutamate (R04467, EC 2.6.1.-). Catalysed by aminotransferase: patA (JYK04_07119).
  L-Threonine => 2-Oxobutanoate. L-Threonine <=> 2-Oxobutanoate + Ammonia (R00996, EC 4.3.1.19). Catalysed by threonine dehydratase: tdcB_1 (JYK04_05328), tdcB_2 (JYK04_07002), thadh (JYK04_07529).
  L-Methionine => S-Adenosyl-L-methionine. Orthophosphate + Diphosphate + S-Adenosyl-L-methionine <=> ATP + L-Methionine + H2O (R00177, EC 2.5.1.6). Catalysed by S-adenosylmethionine synthetase: metK (JYK04_02133).
  L-Arginine => L-Ornithine + Urea. L-Arginine + H2O <=> L-Ornithine + Urea (R00551, EC 3.5.3.1). Catalysed by arginase: rocF (JYK04_06764).
  L-Arogenate => L-Phenylalanine. L-Arogenate <=> L-Phenylalanine + H2O + CO2 (R00691, EC 4.2.1.51). Catalysed by prephenate dehydratase: pheA.
  O-Acetyl-L-serine + Hydrogen sulfide => L-Cysteine. O-Acetyl-L-serine + Hydrogen sulfide <=> L-Cysteine + Acetate (R00897, EC 2.5.1.47). Catalysed by cysteine synthase: sbnA (JYK04_01472).
  D-Ribose 5-phosphate => 5-Phospho-alpha-D-ribose 1-diphosphate. ATP + D-Ribose 5-phosphate <=> AMP + 5-Phospho-alpha-D-ribose 1-diphosphate (R01049, EC 2.7.6.1). Catalysed by ribose-phosphate pyrophosphokinase: prs (JYK04_03695).
  L-Aspartate 4-semialdehyde => L-2,4-Diaminobutanoate. L-Glutamate + L-Aspartate 4-semialdehyde <=> 2-Oxoglutarate + L-2,4-Diaminobutanoate (R06977, EC 2.6.1.76). Catalysed by diaminobutyrate-2-oxoglutarate transaminase: dat_2 (JYK04_06202).
  3-Methyl-2-oxobutanoic acid => alpha-Isopropylmalate. alpha-Isopropylmalate + CoA <=> Acetyl-CoA + 3-Methyl-2-oxobutanoic acid + H2O (R01213, EC 2.3.3.13). Catalysed by 2-isopropylmalate synthase: leuA (JYK04_03174), cimA (JYK04_05933).
  alpha-Isopropylmalate => (2R,3S)-3-Isopropylmalate. (2R,3S)-3-Isopropylmalate <=> alpha-Isopropylmalate (R10170, EC 4.2.1.33). Catalysed by 3-isopropylmalate/(R)-2-methylmalate dehydratase large subunit: leuC; 3-isopropylmalate/(R)-2-methylmalate dehydratase small subunit: leuD.
  (2R,3S)-3-Isopropylmalate => 4-Methyl-2-oxopentanoate. (2R,3S)-3-Isopropylmalate + NAD+ <=> 4-Methyl-2-oxopentanoate + CO2 + NADH + H+ (R10052, EC 1.1.1.85). Catalysed by 3-isopropylmalate dehydrogenase: leuB.
  L-Aspartate <=> Oxaloacetate. L-Aspartate + 2-Oxoglutarate <=> Oxaloacetate + L-Glutamate (R00355, EC 2.6.1.1). Catalysed by aspartate aminotransferase: aspB; aspartate aminotransferase: aspC_1.
  L-Aspartate => L-Asparagine. ATP + L-Aspartate + L-Glutamine + H2O <=> AMP + Diphosphate + L-Asparagine + L-Glutamate (R00578, EC 6.3.5.4). Catalysed by asparagine synthase (glutamine-hydrolysing): asnO_1 (JYK04_04603).
  L-Glutamate => L-Glutamine. ATP + L-Glutamate + Ammonia <=> ADP + Orthophosphate + L-Glutamine (R00253, EC 6.3.1.2). Catalysed by glutamine synthetase: ipuC (JYK04_02269), glnA_1 (JYK04_02871), glnB_1 (JYK04_02890), glnA_2 (JYK04_02940).
  L-Glutamine => L-Glutamate. 2 L-Glutamate + NADP+ <=> L-Glutamine + 2-Oxoglutarate + NADPH + H+ (R00114, EC 1.4.1.13). Catalysed by glutamate synthase (NADPH) large chain: gltB (JYK04_02705); glutamate synthase (NADPH) small chain: gltD_1 (JYK04_00479), gltD_2 (JYK04_02704).
  L-Threonine <=> Glycine. L-Threonine <=> Glycine + Acetaldehyde (R00751, EC 4.1.2.48). Catalysed by threonine aldolase: ltaE_1 (JYK04_01502), ltaE_2 (JYK04_01536).
  Glycine <=> L-Serine. 5,10-Methylenetetrahydrofolate + Glycine + H2O <=> Tetrahydrofolate + L-Serine (R00945, EC 2.1.2.1). Catalysed by glycine hydroxymethyltransferase: glyA_1 (JYK04_01534), glyA_2 (JYK04_05225), glyA_3 (JYK04_05745), glyA2 (JYK04_05855).
  L-Serine => Pyruvate. L-Serine <=> Pyruvate + Ammonia (R00220, EC 4.3.1.17, 4.3.1.19). Catalysed by L-serine dehydratase: sdaA (JYK04_05854); threonine dehydratase: tdcB_1, tdcB_2, thadh.
  2-Oxoglutarate <=> L-Glutamate. L-Alanine + 2-Oxoglutarate <=> Pyruvate + L-Glutamate (R00258, EC 2.6.1.2). Catalysed by alanine-synthesizing transaminase: alaA (JYK04_05351).
  (S)-1-Pyrroline-5-carboxylate => L-Proline. L-Proline + NAD+ <=> (S)-1-Pyrroline-5-carboxylate + NADH + H+ (R01248, EC 1.5.1.2). Catalysed by pyrroline-5-carboxylate reductase: proC_3.
  O-Phospho-L-serine => L-Cysteine. O-Phospho-L-serine + Hydrogen sulfide <=> L-Cysteine + Orthophosphate (R07274, EC 2.5.1.47). Catalysed by cysteine synthase: sbnA.
  L-Histidinol => L-Histidine. L-Histidinol + 2 NAD+ + H2O <=> L-Histidine + 2 NADH + 2 H+ (R01158, EC 1.1.1.23). Catalysed by histidinol dehydrogenase: hisD.
  L-Leucine <=> 4-Methyl-2-oxopentanoate. L-Leucine + 2-Oxoglutarate <=> 4-Methyl-2-oxopentanoate + L-Glutamate (R01090, EC 2.6.1.42). Catalysed by branched-chain amino acid aminotransferase: dat_1, ilvE.

Modules complete in this genome
  Valine/isoleucine biosynthesis, pyruvate => valine / 2-oxobutanoate => isoleucine (M00019)
  Serine biosynthesis, glycerate-3P => serine (M00020)
  Histidine biosynthesis, PRPP => histidine (M00026)
  Ornithine biosynthesis, glutamate => ornithine (M00028)
  Cysteine biosynthesis, homocysteine + serine => cysteine (M00338)
  Citrate cycle, first carbon oxidation, oxaloacetate => 2-oxoglutarate (M00010)
  Glycolysis, core module involving three-carbon compounds (M00002)
  PRPP biosynthesis, ribose-5P => PRPP (M00005)
  Pentose phosphate pathway, non-oxidative phase, fructose-6P => ribose-5P (M00007)
  Proline biosynthesis, glutamate => proline (M00015)
  Lysine biosynthesis, succinyl-DAP pathway, aspartate => lysine (M00016)
  Threonine biosynthesis, aspartate => homoserine => threonine (M00018)
  Isoleucine biosynthesis, threonine => 2-oxobutanoate => isoleucine (M00570)
  Leucine biosynthesis, 2-oxoisovalerate => 2-oxoisocaproate (M00432)
  Arginine biosynthesis, ornithine => arginine (M00844)
